Histidine metabolism in Clostridium butyricum
Subsystem of Clostridium_butyricum_strain_KNU-L09_SEED_model (Waschina/gapseqEval), a genome-scale metabolic model of Clostridium butyricum. It holds 14 reactions and 18 genes.
The model file names no subsystems; reactions are grouped by the subsystem or pathway that their identifiers have in BiGG, VMH, KEGG or MetaCyc, so a group may be only a fragment of its pathway.

- 2-Oxoglutarate + L-histidinol-phosphate ⇌ L-Glutamate + imidazole acetol-phosphate in the cytosol_0. 5-Amino-2-oxopentanoate:2-oxoglutarate aminotransferase (EC 2.6.1.9), encoded by unknown gene and (fig|1492.48.peg.1883 or fig|1492.48.peg.2759).
- L-Glutamate + Formamide → H2O + N-Formimino-L-glutamate in the cytosol_0. N-Formimino-L-glutamate formiminohydrolase (EC 3.5.3.8), encoded by fig|1492.48.peg.1350.
- L-Glutamate + 5-Formiminotetrahydrofolate ⇌ Tetrahydrofolate + N-Formimino-L-glutamate in the cytosol_0. 5-Formiminotetrahydrofolate:L-glutamate N-formiminotransferase (EC 2.1.2.5), encoded by fig|1492.48.peg.1426.
- ATP + PRPP → PPi + H+ + Phosphoribosyl-ATP in the cytosol_0. 1 5 phospho D ribosyl ATP diphosphate phospho alpha D ribosyl transferase (EC 2.4.2.17), encoded by fig|1492.48.peg.2762 and unknown gene.
- H2O + Phosphoribosyl-ATP → PPi + 2 H+ + Phosphoribosyl-AMP in the cytosol_0. Phosphoribosyl-ATP pyrophosphohydrolase (EC 3.6.1.31), encoded by (fig|1492.48.peg.2754 or fig|1492.48.peg.2753) and (fig|1492.48.peg.2754 or fig|1492.48.peg.2753).
- H2O + Phosphoribosyl-AMP ⇌ phosphoribosylformiminoaicar-phosphate in the cytosol_0. 1-(5-phospho-D-ribosyl)-AMP 1,6-hydrolase (EC 3.5.4.19), encoded by (fig|1492.48.peg.2754 or fig|1492.48.peg.2753) and (fig|1492.48.peg.2753 or fig|1492.48.peg.2754).
- H+ + phosphoribosylformiminoaicar-phosphate ⇌ phosphoribulosylformimino-AICAR-phosphate in the cytosol_0. N 5 Phospho D ribosylformimino 5 amino 1 5 phospho D ribosyl 4 imidazolecarboxamide ketol isomerase (EC 5.3.1.16), encoded by fig|1492.48.peg.2756.
- L-Glutamine + phosphoribulosylformimino-AICAR-phosphate → L-Glutamate + 2 H+ + D-erythro-imidazol-glycerol-phosphate + AICAR in the cytosol_0. Imidazole-glycerol-3-phosphate synthase (EC 2.4.2.-, 4.1.3.-, 4.3.2.10), encoded by unknown gene and fig|1492.48.peg.2755.
- D-erythro-imidazol-glycerol-phosphate → H2O + imidazole acetol-phosphate in the cytosol_0. D-erythro-1-(Imidazol-4-yl)glycerol 3-phosphate hydro-lyase (EC 4.2.1.19), encoded by fig|1492.48.peg.2758 or fig|1492.48.peg.2216.
- H2O + L-histidinol-phosphate → Phosphate + L-Histidinol in the cytosol_0. L-Histidinol-phosphate phosphohydrolase (EC 3.1.3.15), encoded by fig|1492.48.peg.1702 or fig|1492.48.peg.1704.
- NAD + L-Histidinol ⇌ NADH + H+ + L-Histidinal in the cytosol_0. L-Histidinol:NAD+ oxidoreductase (EC 1.1.1.23), encoded by fig|1492.48.peg.2760 or fig|1492.48.peg.2760.
- H2O + NAD + L-Histidinal → NADH + 2 H+ + L-Histidine in the cytosol_0. L-Histidinal:NAD+ oxidoreductase (EC 1.1.1.23), encoded by fig|1492.48.peg.2760 or fig|1492.48.peg.2760.
- H2O + N-Formyl-L-aspartate ⇌ L-Aspartate + Formate in the cytosol_0. N-Formyl-L-aspartate amidohydrolase (EC 3.5.1.15, 3.5.1.8), encoded by fig|1492.48.peg.2345.
- H2O + NAD + Imidazole acetaldehyde → NADH + 2 H+ + 4-Imidazoleacetate in the cytosol_0. Imidazole acetaldehyde:NAD+ oxidoreductase (EC 1.2.1.3), encoded by fig|1492.48.peg.1537 or fig|1492.48.peg.3038 or fig|1492.48.peg.2470.

Genes: fig|1492.48.peg.1883, fig|1492.48.peg.2759, fig|1492.48.peg.2762, fig|1492.48.peg.1702, fig|1492.48.peg.1704, fig|1492.48.peg.2760, fig|1492.48.peg.2754, fig|1492.48.peg.2753, fig|1492.48.peg.2756, fig|1492.48.peg.2345, fig|1492.48.peg.2755, fig|1492.48.peg.1537, fig|1492.48.peg.3038, fig|1492.48.peg.2470, fig|1492.48.peg.1350, fig|1492.48.peg.2758, fig|1492.48.peg.2216, fig|1492.48.peg.1426